Pathway: Biosynthesis of secondary metabolites - Ignicoccus islandicus (part 2 of 2)
KEGG pathway iis01110
Organism: Ignicoccus islandicus (Prokaryotes > Archaea > Thermoproteota > Ignicoccus)
The steps and any description are KEGG's general ones. This genome's genes are matched to them by orthology.

Further reactions
5-Amino-6-(1-D-ribitylamino)uracil + L-3,4-Dihydroxybutan-2-one 4-phosphate <=> 6,7-Dimethyl-8-(D-ribityl)lumazine. 5-Amino-6-(1-D-ribitylamino)uracil + L-3,4-Dihydroxybutan-2-one 4-phosphate <=> 6,7-Dimethyl-8-(D-ribityl)lumazine + 2 H2O + Orthophosphate (R04457, EC 2.5.1.78). Catalysed by 6,7-dimethyl-8-ribityllumazine synthase: EYM_03065.
6,7-Dimethyl-8-(D-ribityl)lumazine <=> Riboflavin. 2 6,7-Dimethyl-8-(D-ribityl)lumazine <=> Riboflavin + 5-Amino-6-(1-D-ribitylamino)uracil (R00066, EC 2.5.1.9). Catalysed by riboflavin synthase: EYM_04105.
FMN <=> FAD. ATP + FMN <=> Diphosphate + FAD (R00161, EC 2.7.7.2). Catalysed by FAD synthetase: EYM_05830.
4-Hydroxybenzoate + all-trans-Polyprenyl diphosphate <=> 4-Hydroxy-3-polyprenylbenzoate. all-trans-Polyprenyl diphosphate + 4-Hydroxybenzoate <=> 4-Hydroxy-3-polyprenylbenzoate + Diphosphate (R05000, EC 2.5.1.39). Catalysed by 4-hydroxybenzoate polyprenyltransferase: EYM_07385.
4-Hydroxy-3-polyprenylbenzoate <=> 2-Polyprenylphenol. 2-Polyprenylphenol + CO2 <=> 4-Hydroxy-3-polyprenylbenzoate (R04985, EC 4.1.1.98). Catalysed by 4-hydroxy-3-polyprenylbenzoate decarboxylase: EYM_01160; flavin prenyltransferase: EYM_03590.
D-Mannose 6-phosphate <=> D-Mannose 1-phosphate (R01818, EC 5.4.2.8). Catalysed by phosphomannomutase / phosphoglucomutase: EYM_01085.
D-Mannose 1-phosphate <=> GDP-mannose. GTP + D-Mannose 1-phosphate <=> Diphosphate + GDP-mannose (R00885, EC 2.7.7.13). Catalysed by mannose-1-phosphate guanylyltransferase: EYM_06900.
Precorrin 2 <=> Sirohydrochlorin. Precorrin 2 + NAD+ <=> Sirohydrochlorin + NADH + H+ (R03947, EC 1.3.1.76). Catalysed by precorrin-2 dehydrogenase: EYM_03450.
Indoleglycerol phosphate <=> Indole. Indoleglycerol phosphate <=> Indole + D-Glyceraldehyde 3-phosphate (R02340, EC 4.2.1.20). Catalysed by tryptophan synthase alpha chain: trpA; tryptophan synthase beta chain: EYM_00565.
L-Methionine <=> S-Adenosyl-L-methionine. Orthophosphate + Diphosphate + S-Adenosyl-L-methionine <=> ATP + L-Methionine + H2O (R00177, EC 2.5.1.6). Catalysed by S-adenosylmethionine synthetase: EYM_01110.
Acetyl-CoA + Oxaloacetate <=> Citrate. Citrate + CoA <=> Acetyl-CoA + H2O + Oxaloacetate (R00351, EC 2.3.3.3). Catalysed by citrate (Re)-synthase: EYM_04445.
(S)-Malate <=> Oxaloacetate. (S)-Malate + NAD+ <=> Oxaloacetate + NADH + H+ (R00342, EC 1.1.1.37). Catalysed by malate dehydrogenase: EYM_03995.
3-Methyl-2-oxobutanoic acid <=> 2-Dehydropantoate. 5,10-Methylenetetrahydrofolate + 3-Methyl-2-oxobutanoic acid + H2O <=> Tetrahydrofolate + 2-Dehydropantoate (R01226, EC 2.1.2.11). Catalysed by 3-methyl-2-oxobutanoate hydroxymethyltransferase: EYM_04465.
L-Arogenate <=> L-Phenylalanine. L-Arogenate <=> L-Phenylalanine + H2O + CO2 (R00691, EC 4.2.1.51). Catalysed by prephenate dehydratase: EYM_07460.
O-Acetyl-L-serine + Hydrogen sulfide <=> L-Cysteine. O-Acetyl-L-serine + Hydrogen sulfide <=> L-Cysteine + Acetate (R00897, EC 2.5.1.47). Catalysed by cysteine synthase: EYM_00420.
Acetate <=> Acetyl-CoA. ATP + Acetate + CoA <=> AMP + Diphosphate + Acetyl-CoA (R00235, EC 6.2.1.1). Catalysed by acetyl-CoA synthetase: EYM_06930.
Malonyl-CoA <=> Dodecanoyl-[acyl-carrier protein]. Malonyl-CoA + Acetyl-CoA <=> Dodecanoyl-[acyl-carrier protein] (R11671). Catalysed by 3-oxoacyl-[acyl-carrier protein] reductase: EYM_00940.
L-Aspartate <=> Oxaloacetate. L-Aspartate + 2-Oxoglutarate <=> Oxaloacetate + L-Glutamate (R00355, EC 2.6.1.1). Catalysed by aspartate aminotransferase: EYM_05700.
Glycerone phosphate <=> sn-Glycerol 1-phosphate. sn-Glycerol 1-phosphate + NAD+ <=> Glycerone phosphate + NADH + H+ (R05679, EC 1.1.1.261). Catalysed by glycerol-1-phosphate dehydrogenase [NAD(P)+]: egsA (EYM_00840).
sn-Glycerol 1-phosphate <=> 3-(O-Geranylgeranyl)-sn-glycerol 1-phosphate. Geranylgeranyl diphosphate + sn-Glycerol 1-phosphate <=> Diphosphate + 3-(O-Geranylgeranyl)-sn-glycerol 1-phosphate (R04158, EC 2.5.1.41). Catalysed by phosphoglycerol geranylgeranyltransferase: EYM_04315.
3-(O-Geranylgeranyl)-sn-glycerol 1-phosphate <=> 2,3-Bis-(O-geranylgeranyl)-sn-glycerol 1-phosphate. Geranylgeranyl diphosphate + 3-(O-Geranylgeranyl)-sn-glycerol 1-phosphate <=> Diphosphate + 2,3-Bis-(O-geranylgeranyl)-sn-glycerol 1-phosphate (R04520, EC 2.5.1.42). Catalysed by geranylgeranylglycerol-phosphate geranylgeranyltransferase: EYM_02685.
2,3-Bis-(O-geranylgeranyl)-sn-glycerol 1-phosphate <=> CDP-2,3-bis-(O-geranylgeranyl)-sn-glycerol. CTP + 2,3-Bis-(O-geranylgeranyl)-sn-glycerol 1-phosphate <=> Diphosphate + CDP-2,3-bis-(O-geranylgeranyl)-sn-glycerol (R08966, EC 2.7.7.67). Catalysed by CDP-2,3-bis-(O-geranylgeranyl)-sn-glycerol synthase: EYM_07025.
Glycerone phosphate <=> sn-Glycerol 1-phosphate. sn-Glycerol 1-phosphate + NADP+ <=> Glycerone phosphate + NADPH + H+ (R05680, EC 1.1.1.261). Catalysed by glycerol-1-phosphate dehydrogenase [NAD(P)+]: egsA.
Pyruvate <=> Phosphoenolpyruvate. ATP + Pyruvate + H2O <=> AMP + Phosphoenolpyruvate + Orthophosphate (R00199, EC 2.7.9.2). Catalysed by pyruvate, water dikinase: EYM_04745.
Pyruvate <=> Acetyl-CoA. 2 Reduced ferredoxin + Acetyl-CoA + CO2 + 2 H+ <=> 2 Oxidized ferredoxin + Pyruvate + CoA (R01196, EC 1.2.7.1, 1.2.7.11). Catalysed by pyruvate ferredoxin oxidoreductase alpha subunit: EYM_04020; pyruvate ferredoxin oxidoreductase beta subunit: EYM_04015; pyruvate ferredoxin oxidoreductase delta subunit: EYM_04025; pyruvate ferredoxin oxidoreductase gamma subunit: EYM_04030; 2-oxoglutarate/2-oxoacid ferredoxin oxidoreductase subunit alpha: EYM_04795; 2-oxoglutarate/2-oxoacid ferredoxin oxidoreductase subunit beta: EYM_04800.
4-Coumarate <=> 4-Hydroxystyrene. 4-Coumarate <=> 4-Hydroxystyrene + CO2 (R02952, EC 4.1.1.102). Catalysed by flavin prenyltransferase: EYM_03590.
L-Tyrosine <=> 3-(4-Hydroxyphenyl)pyruvate. L-Tyrosine + 2-Oxoglutarate <=> 3-(4-Hydroxyphenyl)pyruvate + L-Glutamate (R00734, EC 2.6.1.1, 2.6.1.9). Catalysed by aspartate aminotransferase: EYM_05700; histidinol-phosphate aminotransferase: EYM_04320.
3-[(1-Carboxyvinyl)oxy]benzoate <=> 6-Amino-6-deoxyfutalosine. S-Adenosyl-L-methionine + 3-[(1-Carboxyvinyl)oxy]benzoate + H2O <=> 6-Amino-6-deoxyfutalosine + L-Methionine + HCO3- (R10667, EC 2.5.1.120). Catalysed by aminodeoxyfutalosine synthase: EYM_01165.
Dehypoxanthine futalosine <=> Cyclic dehypoxanthine futalosine. Dehypoxanthine futalosine + S-Adenosyl-L-methionine <=> Cyclic dehypoxanthine futalosine + 5'-Deoxyadenosine + L-Methionine (R08588, EC 1.21.98.1). Catalysed by cyclic dehypoxanthinyl futalosine synthase: EYM_03510.
Cyclic dehypoxanthine futalosine <=> 1,4-Dihydroxy-6-naphthoate. Cyclic dehypoxanthine futalosine <=> 1,4-Dihydroxy-6-naphthoate + Glycerone (R08589, EC 4.1.99.29). Catalysed by 5,8-dihydroxy-2-naphthoate synthase: EYM_05875.
2-Oxoglutarate <=> Succinyl-CoA. 2 Reduced ferredoxin + Succinyl-CoA + CO2 + 2 H+ <=> 2 Oxidized ferredoxin + 2-Oxoglutarate + CoA (R01197, EC 1.2.7.11, 1.2.7.3). Catalysed by 2-oxoglutarate/2-oxoacid ferredoxin oxidoreductase subunit alpha: EYM_04795; 2-oxoglutarate/2-oxoacid ferredoxin oxidoreductase subunit beta: EYM_04800; 2-oxoglutarate ferredoxin oxidoreductase subunit delta: EYM_04810; 2-oxoglutarate ferredoxin oxidoreductase subunit gamma: EYM_04805.
3-Phospho-D-glycerate <=> 3-Phospho-D-glyceroyl phosphate. ATP + 3-Phospho-D-glycerate <=> ADP + 3-Phospho-D-glyceroyl phosphate (R01512, EC 2.7.2.3). Catalysed by phosphoglycerate kinase: EYM_02625.
3-Phospho-D-glycerate <=> 3-Phosphonooxypyruvate. 3-Phospho-D-glycerate + NAD+ <=> 3-Phosphonooxypyruvate + NADH + H+ (R01513, EC 1.1.1.95). Catalysed by D-3-phosphoglycerate dehydrogenase / 2-oxoglutarate reductase: EYM_05455.
L-Serine <=> O-Phospho-L-serine. O-Phospho-L-serine + H2O <=> L-Serine + Orthophosphate (R00582, EC 3.1.3.3). Catalysed by phosphoserine phosphatase: EYM_06325, EYM_07050.
2-(2'-Methylthio)ethylmalic acid <=> 3-(2'-Methylthio)ethylmalic acid (R08620, EC 4.2.1.170). Catalysed by 3-isopropylmalate/(R)-2-methylmalate dehydratase large subunit: EYM_03755, EYM_03885.
L-Homocysteine <=> L-Methionine. 5-Methyltetrahydropteroyltri-L-glutamate + L-Homocysteine <=> Tetrahydropteroyltri-L-glutamate + L-Methionine (R04405, EC 2.1.1.14). Catalysed by 5-methyltetrahydropteroyltriglutamate--homocysteine methyltransferase: EYM_07655, EYM_07660.
2-Phospho-D-glycerate <=> Phosphoenolpyruvate. 2-Phospho-D-glycerate <=> Phosphoenolpyruvate + H2O (R00658, EC 4.2.1.11). Catalysed by enolase 1/2/3: eno (EYM_04455).
2-Phospho-D-glycerate <=> 3-Phospho-D-glycerate (R01518, EC 5.4.2.12). Catalysed by 2,3-bisphosphoglycerate-independent phosphoglycerate mutase: EYM_07205.
Ammonia <=> L-Glutamine. L-Glutamine + H2O <=> L-Glutamate + Ammonia (R00256, EC 3.5.1.2, 6.3.5.5). Catalysed by carbamoyl-phosphate synthase large subunit: EYM_04715; carbamoyl-phosphate synthase small subunit: EYM_04720; phosphoribosylformylglycinamidine synthase subunit PurQ / glutaminase: EYM_04230.
L-Proline <=> (S)-1-Pyrroline-5-carboxylate. L-Proline + NAD+ <=> (S)-1-Pyrroline-5-carboxylate + NADH + H+ (R01248, EC 1.5.1.2). Catalysed by pyrroline-5-carboxylate reductase: EYM_06220.
L-Proline <=> (S)-1-Pyrroline-5-carboxylate. L-Proline + NADP+ <=> (S)-1-Pyrroline-5-carboxylate + NADPH + H+ (R01251, EC 1.5.1.2). Catalysed by pyrroline-5-carboxylate reductase: EYM_06220.
ADP <=> ATP. ATP + H2O <=> ADP + Orthophosphate (R00086, EC 3.6.1.15). Catalysed by nucleoside-triphosphatase: EYM_06965.
ADP <=> ATP. ATP + NDP <=> ADP + Nucleoside triphosphate (R00331, EC 2.7.4.6). Catalysed by nucleoside-diphosphate kinase: EYM_07780.
S-Adenosylmethioninamine + Putrescine <=> Spermidine. S-Adenosylmethioninamine + Putrescine <=> 5'-Methylthioadenosine + Spermidine (R01920, EC 2.5.1.16). Catalysed by spermidine synthase: EYM_01450.
D-Fructose 1,6-bisphosphate <=> Glycerone phosphate + D-Glyceraldehyde 3-phosphate (R01068, EC 4.1.2.13). Catalysed by fructose 1,6-bisphosphate aldolase/phosphatase: EYM_00820.
D-Glyceraldehyde 3-phosphate <=> Glycerone phosphate (R01015, EC 5.3.1.1). Catalysed by triosephosphate isomerase (TIM): EYM_07515.
D-Glyceraldehyde 3-phosphate <=> 3-Phospho-D-glyceroyl phosphate. D-Glyceraldehyde 3-phosphate + Orthophosphate + NAD+ <=> 3-Phospho-D-glyceroyl phosphate + NADH + H+ (R01061, EC 1.2.1.59). Catalysed by glyceraldehyde-3-phosphate dehydrogenase (NAD(P)+) (phosphorylating): EYM_03900.
D-Glyceraldehyde 3-phosphate <=> 3-Phospho-D-glyceroyl phosphate. D-Glyceraldehyde 3-phosphate + Orthophosphate + NADP+ <=> 3-Phospho-D-glyceroyl phosphate + NADPH + H+ (R01063, EC 1.2.1.59). Catalysed by glyceraldehyde-3-phosphate dehydrogenase (NAD(P)+) (phosphorylating): EYM_03900.
D-Glyceraldehyde 3-phosphate + D-Fructose 6-phosphate <=> D-Erythrose 4-phosphate + D-Xylulose 5-phosphate. D-Fructose 6-phosphate + D-Glyceraldehyde 3-phosphate <=> D-Erythrose 4-phosphate + D-Xylulose 5-phosphate (R01067, EC 2.2.1.1). Catalysed by transketolase: EYM_03975, EYM_06430.
D-Glyceraldehyde 3-phosphate + Sedoheptulose 7-phosphate <=> D-Xylulose 5-phosphate + D-Ribose 5-phosphate. Sedoheptulose 7-phosphate + D-Glyceraldehyde 3-phosphate <=> D-Ribose 5-phosphate + D-Xylulose 5-phosphate (R01641, EC 2.2.1.1). Catalysed by transketolase: EYM_03975, EYM_06430.
D-Ribose 5-phosphate <=> 5-Phospho-alpha-D-ribose 1-diphosphate. ATP + D-Ribose 5-phosphate <=> AMP + 5-Phospho-alpha-D-ribose 1-diphosphate (R01049, EC 2.7.6.1). Catalysed by ribose-phosphate pyrophosphokinase: EYM_07100.
D-Ribose 5-phosphate <=> D-Ribulose 5-phosphate (R01056, EC 5.3.1.6). Catalysed by ribose 5-phosphate isomerase A: EYM_02600.
D-Fructose 6-phosphate <=> D-Fructose 1,6-bisphosphate. D-Fructose 1,6-bisphosphate + H2O <=> D-Fructose 6-phosphate + Orthophosphate (R00762, EC 3.1.3.11). Catalysed by fructose 1,6-bisphosphate aldolase/phosphatase: EYM_00820.
L-2-Aminoadipate <=> 2-Oxoadipate. L-2-Aminoadipate + 2-Oxoglutarate <=> 2-Oxoadipate + L-Glutamate (R01939, EC 2.6.1.39). Catalysed by 2-aminoadipate transaminase: EYM_03550.
Indole <=> L-Tryptophan. L-Serine + Indole <=> L-Tryptophan + H2O (R00674, EC 4.2.1.20). Catalysed by tryptophan synthase alpha chain: trpA; tryptophan synthase beta chain: EYM_00565.
S-Adenosyl-L-methionine <=> S-Adenosylmethioninamine. S-Adenosyl-L-methionine + H+ <=> S-Adenosylmethioninamine + CO2 (R00178, EC 4.1.1.50). Catalysed by S-adenosylmethionine decarboxylase: EYM_06345, EYM_07470.
Agmatine <=> Putrescine. Agmatine + H2O <=> Putrescine + Urea (R01157, EC 3.5.3.11). Catalysed by agmatinase: EYM_07375.
Prephenate <=> 3-(4-Hydroxyphenyl)pyruvate. Prephenate + NAD+ <=> 3-(4-Hydroxyphenyl)pyruvate + CO2 + NADH + H+ (R01728, EC 1.3.1.12). Catalysed by chorismate mutase / prephenate dehydrogenase: EYM_06425.
Isocitrate <=> Oxalosuccinate. Isocitrate + NADP+ <=> Oxalosuccinate + NADPH + H+ (R01899, EC 1.1.1.42). Catalysed by isocitrate dehydrogenase: EYM_04935.
Oxalosuccinate <=> 2-Oxoglutarate. Oxalosuccinate <=> 2-Oxoglutarate + CO2 (R00268, EC 1.1.1.42). Catalysed by isocitrate dehydrogenase: EYM_04935.
(S)-Malate <=> Fumarate. (S)-Malate <=> Fumarate + H2O (R01082, EC 4.2.1.2). Catalysed by fumarate hydratase, class I: EYM_07790.
D-Glucose 1-phosphate <=> alpha-D-Glucose 6-phosphate (R00959, EC 5.4.2.2). Catalysed by phosphomannomutase / phosphoglucomutase: EYM_01085.
alpha-D-Glucose 6-phosphate <=> beta-D-Glucose 6-phosphate (R02739, EC 5.3.1.9). Catalysed by glucose-6-phosphate isomerase, archaeal: EYM_02770.
alpha-D-Glucose 6-phosphate <=> beta-D-Fructose 6-phosphate (R02740, EC 5.3.1.9). Catalysed by glucose-6-phosphate isomerase, archaeal: EYM_02770.
alpha-D-Glucose 6-phosphate <=> D-Fructose 6-phosphate (R13199, EC 5.3.1.9). Catalysed by glucose-6-phosphate isomerase, archaeal: EYM_02770.
D-Glucose 1-phosphate <=> D-Glucose 6-phosphate (R08639, EC 5.4.2.2). Catalysed by phosphomannomutase / phosphoglucomutase: EYM_01085.
D-Glucose 6-phosphate <=> D-Fructose 6-phosphate (R00771, EC 5.3.1.9). Catalysed by glucose-6-phosphate isomerase, archaeal: EYM_02770.
D-Glucose 6-phosphate <=> 1D-myo-Inositol 3-phosphate (R07324, EC 5.5.1.4). Catalysed by myo-inositol-1-phosphate synthase: EYM_03500.
1D-myo-Inositol 3-phosphate <=> myo-Inositol. 1D-myo-Inositol 3-phosphate + H2O <=> myo-Inositol + Orthophosphate (R01187, EC 3.1.3.25). Catalysed by myo-inositol-1(or 4)-monophosphatase: EYM_06065.
O-Succinyl-L-homoserine <=> Succinate + L-Cystathionine. O-Succinyl-L-homoserine + L-Cysteine <=> L-Cystathionine + Succinate (R03260, EC 2.5.1.48). Catalysed by cystathionine gamma-synthase: EYM_07310.
Succinate <=> Succinyl-CoA. ATP + Succinate + CoA <=> ADP + Orthophosphate + Succinyl-CoA (R00405, EC 6.2.1.5). Catalysed by succinyl-CoA synthetase alpha subunit: EYM_00495; succinyl-CoA synthetase beta subunit: EYM_00490.
Succinate <=> Fumarate. Quinone + Succinate <=> Hydroquinone + Fumarate (R02164, EC 1.3.5.1). Catalysed by succinate dehydrogenase flavoprotein subunit: sdhA (EYM_05140); succinate dehydrogenase cytochrome b subunit: EYM_01330.
Aminofructose 6-phosphate <=> Iminoerythrose 4-phosphate. Aminofructose 6-phosphate + D-Ribose 5-phosphate <=> Iminoerythrose 4-phosphate + Sedoheptulose 7-phosphate (R06590, EC 2.2.1.1). Catalysed by transketolase: EYM_03975, EYM_06430.
AMP <=> ADP. ATP + AMP <=> 2 ADP (R00127, EC 2.7.4.3). Catalysed by adenylate kinase: EYM_00540; adenylate kinase: EYM_00310.
5-Phosphoribosylamine <=> 5-Phospho-alpha-D-ribose 1-diphosphate. 5-Phosphoribosylamine + Diphosphate + L-Glutamate <=> L-Glutamine + 5-Phospho-alpha-D-ribose 1-diphosphate + H2O (R01072, EC 2.4.2.14). Catalysed by amidophosphoribosyltransferase: EYM_00440, EYM_02575.
5'-Phosphoribosyl-N-formylglycinamide <=> 2-(Formamido)-N1-(5'-phosphoribosyl)acetamidine. ATP + 5'-Phosphoribosyl-N-formylglycinamide + L-Glutamine + H2O <=> ADP + Orthophosphate + 2-(Formamido)-N1-(5'-phosphoribosyl)acetamidine + L-Glutamate (R04463, EC 6.3.5.3). Catalysed by phosphoribosylformylglycinamidine synthase subunit PurS: EYM_04235; phosphoribosylformylglycinamidine synthase subunit PurQ / glutaminase: EYM_04230; phosphoribosylformylglycinamidine synthase subunit PurL: EYM_02610.
2-(Formamido)-N1-(5'-phosphoribosyl)acetamidine <=> Aminoimidazole ribotide. ATP + 2-(Formamido)-N1-(5'-phosphoribosyl)acetamidine <=> ADP + Orthophosphate + Aminoimidazole ribotide (R04208, EC 6.3.3.1). Catalysed by phosphoribosylformylglycinamidine cyclo-ligase: EYM_07440.
5-Carboxyamino-1-(5-phospho-D-ribosyl)imidazole <=> 1-(5-Phospho-D-ribosyl)-5-amino-4-imidazolecarboxylate (R07405, EC 5.4.99.18). Catalysed by 5-(carboxyamino)imidazole ribonucleotide mutase: EYM_03430.
1-(5-Phospho-D-ribosyl)-5-amino-4-imidazolecarboxylate <=> 1-(5'-Phosphoribosyl)-5-amino-4-(N-succinocarboxamide)-imidazole. ATP + 1-(5-Phospho-D-ribosyl)-5-amino-4-imidazolecarboxylate + L-Aspartate <=> ADP + Orthophosphate + 1-(5'-Phosphoribosyl)-5-amino-4-(N-succinocarboxamide)-imidazole (R04591, EC 6.3.2.6). Catalysed by phosphoribosylaminoimidazole-succinocarboxamide synthase: EYM_04240.
1-(5'-Phosphoribosyl)-5-amino-4-(N-succinocarboxamide)-imidazole <=> 1-(5'-Phosphoribosyl)-5-amino-4-imidazolecarboxamide. 1-(5'-Phosphoribosyl)-5-amino-4-(N-succinocarboxamide)-imidazole <=> Fumarate + 1-(5'-Phosphoribosyl)-5-amino-4-imidazolecarboxamide (R04559, EC 4.3.2.2). Catalysed by adenylosuccinate lyase: EYM_04415.
1-(5'-Phosphoribosyl)-5-amino-4-imidazolecarboxamide <=> 1-(5'-Phosphoribosyl)-5-formamido-4-imidazolecarboxamide. Formate + ATP + 1-(5'-Phosphoribosyl)-5-amino-4-imidazolecarboxamide <=> ADP + Orthophosphate + 1-(5'-Phosphoribosyl)-5-formamido-4-imidazolecarboxamide (R06975, EC 6.3.4.23). Catalysed by 5-formaminoimidazole-4-carboxamide-1-(beta)-D-ribofuranosyl 5'-monophosphate synthetase: EYM_01025, EYM_07900.
5'-Phosphoribosylglycinamide <=> 5'-Phosphoribosyl-N-formylglycinamide. Formate + ATP + 5'-Phosphoribosylglycinamide <=> ADP + Orthophosphate + 5'-Phosphoribosyl-N-formylglycinamide (R06974, EC 6.3.1.21). Catalysed by phosphoribosylglycinamide formyltransferase 2: purT (EYM_01910).

Other genes on the map
EYM_06110: acetylglutamate kinase [K05828; EC 2.7.2.17, 2.7.2.19]
EYM_02375: N-acetyl-gamma-glutamyl-phosphate reductase [K05829; EC 1.2.1.103, 1.2.1.106]
EYM_01870: acetyl-lysine aminotransferase [K05830; EC 2.6.1.118, 2.6.1.124]

Modules complete in this genome
C10-C20 isoprenoid biosynthesis, bacteria (M00364)
C10-C20 isoprenoid biosynthesis, archaea (M00365)
Leucine biosynthesis, 2-oxoisovalerate => 2-oxoisocaproate (M00432)
C5 isoprenoid biosynthesis, mevalonate pathway, archaea (M00849)
dTDP-L-Rha biosynthesis, Glc-1P => dTDP-L-Rha (M00793)
